# Fatty acid metabolism - Yamadazyma tenuis
KEGG pathway cten01212
Organism: Yamadazyma tenuis (Eukaryotes > Fungi > Ascomycetes > Pichiomycetes)
The steps and any description are KEGG's general ones. This genome's genes are matched to them by orthology.
Class: Pathway map

Fatty acid biosynthesis, elongation (module M00083, complete in this genome):
Step 1: Acetyl-[acyl-carrier protein] + Malonyl-[acyl-carrier protein] => Acetoacetyl-[acp]. Acetyl-[acyl-carrier protein] + Malonyl-[acyl-carrier protein] <=> Acetoacetyl-[acp] + CO2 + Acyl-carrier protein (R04355, EC 2.3.1.86). Catalysed by fatty acid synthase subunit alpha, fungi type: FAS2 (18246203).
Step 2: Acetoacetyl-[acp] => (3R)-3-Hydroxybutanoyl-[acyl-carrier protein]. (3R)-3-Hydroxybutanoyl-[acyl-carrier protein] + NADP+ <=> Acetoacetyl-[acp] + NADPH + H+ (R04533, EC 2.3.1.86). Catalysed by fatty acid synthase subunit alpha, fungi type: FAS2.
Step 3: (3R)-3-Hydroxybutanoyl-[acyl-carrier protein] => But-2-enoyl-[acyl-carrier protein]. (3R)-3-Hydroxybutanoyl-[acyl-carrier protein] <=> But-2-enoyl-[acyl-carrier protein] + H2O (R04428, EC 2.3.1.86, 4.2.1.-). Catalysed by fatty acid synthase subunit beta, fungi type: FAS1 (18245930); 3-hydroxyacyl-thioester dehydratase, fungi type: PSN45_000165 (18246072).
Step 4: But-2-enoyl-[acyl-carrier protein] => Butyryl-[acp]. Butyryl-[acp] + NADP+ <=> But-2-enoyl-[acyl-carrier protein] + NADPH + H+ (R04430, EC 2.3.1.86, 1.3.1.-). Catalysed by fatty acid synthase subunit beta, fungi type: FAS1; mitochondrial enoyl-[acyl-carrier protein] reductase / trans-2-enoyl-CoA reductase: ETR1 (18250796).
Step 5: Butyryl-[acp] + Malonyl-[acyl-carrier protein] => 3-Oxohexanoyl-[acp]. Butyryl-[acp] + Malonyl-[acyl-carrier protein] <=> 3-Oxohexanoyl-[acp] + CO2 + Acyl-carrier protein (R04952, EC 2.3.1.86). Catalysed by fatty acid synthase subunit alpha, fungi type: FAS2.
Step 6: 3-Oxohexanoyl-[acp] => (3R)-3-Hydroxyhexanoyl-[acyl-carrier protein]. (3R)-3-Hydroxyhexanoyl-[acyl-carrier protein] + NADP+ <=> 3-Oxohexanoyl-[acp] + NADPH + H+ (R04953, EC 2.3.1.86). Catalysed by fatty acid synthase subunit alpha, fungi type: FAS2.
Step 7: (3R)-3-Hydroxyhexanoyl-[acyl-carrier protein] => trans-Hex-2-enoyl-[acp]. (3R)-3-Hydroxyhexanoyl-[acyl-carrier protein] <=> trans-Hex-2-enoyl-[acp] + H2O (R04954, EC 2.3.1.86, 4.2.1.-). Catalysed by fatty acid synthase subunit beta, fungi type: FAS1; 3-hydroxyacyl-thioester dehydratase, fungi type: PSN45_000165.
Step 8: trans-Hex-2-enoyl-[acp] => Hexanoyl-[acp]. Hexanoyl-[acp] + NADP+ <=> trans-Hex-2-enoyl-[acp] + NADPH + H+ (R04956, EC 2.3.1.86, 1.3.1.-). Catalysed by fatty acid synthase subunit beta, fungi type: FAS1; mitochondrial enoyl-[acyl-carrier protein] reductase / trans-2-enoyl-CoA reductase: ETR1.
Step 9: Hexanoyl-[acp] + Malonyl-[acyl-carrier protein] => 3-Oxooctanoyl-[acp]. Hexanoyl-[acp] + Malonyl-[acyl-carrier protein] <=> 3-Oxooctanoyl-[acp] + CO2 + Acyl-carrier protein (R04957, EC 2.3.1.86). Catalysed by fatty acid synthase subunit alpha, fungi type: FAS2.
Step 10: 3-Oxooctanoyl-[acp] => (3R)-3-Hydroxyoctanoyl-[acyl-carrier protein]. (3R)-3-Hydroxyoctanoyl-[acyl-carrier protein] + NADP+ <=> 3-Oxooctanoyl-[acp] + NADPH + H+ (R04536, EC 2.3.1.86). Catalysed by fatty acid synthase subunit alpha, fungi type: FAS2.
Step 11: (3R)-3-Hydroxyoctanoyl-[acyl-carrier protein] => trans-Oct-2-enoyl-[acp]. (3R)-3-Hydroxyoctanoyl-[acyl-carrier protein] <=> trans-Oct-2-enoyl-[acp] + H2O (R04537, EC 2.3.1.86, 4.2.1.-). Catalysed by fatty acid synthase subunit beta, fungi type: FAS1; 3-hydroxyacyl-thioester dehydratase, fungi type: PSN45_000165.
Step 12: trans-Oct-2-enoyl-[acp] => Octanoyl-[acp]. Octanoyl-[acp] + NADP+ <=> trans-Oct-2-enoyl-[acp] + NADPH + H+ (R04959, EC 2.3.1.86, 1.3.1.-). Catalysed by fatty acid synthase subunit beta, fungi type: FAS1; mitochondrial enoyl-[acyl-carrier protein] reductase / trans-2-enoyl-CoA reductase: ETR1.
Step 13: Octanoyl-[acp] + Malonyl-[acyl-carrier protein] => 3-Oxodecanoyl-[acp]. Octanoyl-[acp] + Malonyl-[acyl-carrier protein] <=> 3-Oxodecanoyl-[acp] + CO2 + Acyl-carrier protein (R04960, EC 2.3.1.86). Catalysed by fatty acid synthase subunit alpha, fungi type: FAS2.
Step 14: 3-Oxodecanoyl-[acp] => (3R)-3-Hydroxydecanoyl-[acyl-carrier protein]. (3R)-3-Hydroxydecanoyl-[acyl-carrier protein] + NADP+ <=> 3-Oxodecanoyl-[acp] + NADPH (R04534, EC 2.3.1.86). Catalysed by fatty acid synthase subunit alpha, fungi type: FAS2.
Step 15: (3R)-3-Hydroxydecanoyl-[acyl-carrier protein] => trans-Dec-2-enoyl-[acp]. (3R)-3-Hydroxydecanoyl-[acyl-carrier protein] <=> trans-Dec-2-enoyl-[acp] + H2O (R04535, EC 2.3.1.86, 4.2.1.-). Catalysed by fatty acid synthase subunit beta, fungi type: FAS1; 3-hydroxyacyl-thioester dehydratase, fungi type: PSN45_000165.
Step 16: trans-Dec-2-enoyl-[acp] => Decanoyl-[acp]. Decanoyl-[acp] + NADP+ <=> trans-Dec-2-enoyl-[acp] + NADPH + H+ (R04962, EC 2.3.1.86, 1.3.1.-). Catalysed by fatty acid synthase subunit beta, fungi type: FAS1; mitochondrial enoyl-[acyl-carrier protein] reductase / trans-2-enoyl-CoA reductase: ETR1.
Step 17: Decanoyl-[acp] + Malonyl-[acyl-carrier protein] => 3-Oxododecanoyl-[acp]. Decanoyl-[acp] + Malonyl-[acyl-carrier protein] <=> 3-Oxododecanoyl-[acp] + CO2 + Acyl-carrier protein (R04963, EC 2.3.1.86). Catalysed by fatty acid synthase subunit alpha, fungi type: FAS2.
Step 18: 3-Oxododecanoyl-[acp] => (3R)-3-Hydroxydodecanoyl-[acyl-carrier protein]. (3R)-3-Hydroxydodecanoyl-[acyl-carrier protein] + NADP+ <=> 3-Oxododecanoyl-[acp] + NADPH + H+ (R04964, EC 2.3.1.86). Catalysed by fatty acid synthase subunit alpha, fungi type: FAS2.
Step 19: (3R)-3-Hydroxydodecanoyl-[acyl-carrier protein] => trans-Dodec-2-enoyl-[acp]. (3R)-3-Hydroxydodecanoyl-[acyl-carrier protein] <=> trans-Dodec-2-enoyl-[acp] + H2O (R04965, EC 2.3.1.86, 4.2.1.-). Catalysed by fatty acid synthase subunit beta, fungi type: FAS1; 3-hydroxyacyl-thioester dehydratase, fungi type: PSN45_000165.
Step 20: trans-Dodec-2-enoyl-[acp] => Dodecanoyl-[acyl-carrier protein]. Dodecanoyl-[acyl-carrier protein] + NADP+ <=> trans-Dodec-2-enoyl-[acp] + NADPH + H+ (R04725, EC 2.3.1.86, 1.3.1.-). Catalysed by fatty acid synthase subunit beta, fungi type: FAS1; mitochondrial enoyl-[acyl-carrier protein] reductase / trans-2-enoyl-CoA reductase: ETR1.
Step 21: Dodecanoyl-[acyl-carrier protein] + Malonyl-[acyl-carrier protein] => 3-Oxotetradecanoyl-[acp]. Dodecanoyl-[acyl-carrier protein] + Malonyl-[acyl-carrier protein] <=> 3-Oxotetradecanoyl-[acp] + CO2 + Acyl-carrier protein (R04726, EC 2.3.1.86). Catalysed by fatty acid synthase subunit alpha, fungi type: FAS2.
Step 22: 3-Oxotetradecanoyl-[acp] => (3R)-3-Hydroxytetradecanoyl-[acyl-carrier protein]. (3R)-3-Hydroxytetradecanoyl-[acyl-carrier protein] + NADP+ <=> 3-Oxotetradecanoyl-[acp] + NADPH + H+ (R04566, EC 2.3.1.86). Catalysed by fatty acid synthase subunit alpha, fungi type: FAS2.
Step 23: (3R)-3-Hydroxytetradecanoyl-[acyl-carrier protein] => trans-Tetradec-2-enoyl-[acp]. (3R)-3-Hydroxytetradecanoyl-[acyl-carrier protein] <=> trans-Tetradec-2-enoyl-[acp] + H2O (R04568, EC 2.3.1.86, 4.2.1.-). Catalysed by fatty acid synthase subunit beta, fungi type: FAS1; 3-hydroxyacyl-thioester dehydratase, fungi type: PSN45_000165.
Step 24: trans-Tetradec-2-enoyl-[acp] => Tetradecanoyl-[acp]. Tetradecanoyl-[acp] + NADP+ <=> trans-Tetradec-2-enoyl-[acp] + NADPH + H+ (R04967, EC 2.3.1.86, 1.3.1.-). Catalysed by fatty acid synthase subunit beta, fungi type: FAS1; mitochondrial enoyl-[acyl-carrier protein] reductase / trans-2-enoyl-CoA reductase: ETR1.
Step 25: Tetradecanoyl-[acp] + Malonyl-[acyl-carrier protein] => 3-Oxohexadecanoyl-[acp]. Tetradecanoyl-[acp] + Malonyl-[acyl-carrier protein] <=> 3-Oxohexadecanoyl-[acp] + CO2 + Acyl-carrier protein (R04968, EC 2.3.1.86). Catalysed by fatty acid synthase subunit alpha, fungi type: FAS2.
Step 26: 3-Oxohexadecanoyl-[acp] => (3R)-3-Hydroxypalmitoyl-[acyl-carrier protein]. (3R)-3-Hydroxypalmitoyl-[acyl-carrier protein] + NADP+ <=> 3-Oxohexadecanoyl-[acp] + NADPH + H+ (R04543, EC 2.3.1.86). Catalysed by fatty acid synthase subunit alpha, fungi type: FAS2.
Step 27: (3R)-3-Hydroxypalmitoyl-[acyl-carrier protein] => trans-Hexadec-2-enoyl-[acp]. (3R)-3-Hydroxypalmitoyl-[acyl-carrier protein] <=> trans-Hexadec-2-enoyl-[acp] + H2O (R04544, EC 2.3.1.86, 4.2.1.-). Catalysed by fatty acid synthase subunit beta, fungi type: FAS1; 3-hydroxyacyl-thioester dehydratase, fungi type: PSN45_000165.
Step 28: trans-Hexadec-2-enoyl-[acp] => Hexadecanoyl-[acp]. Hexadecanoyl-[acp] + NADP+ <=> trans-Hexadec-2-enoyl-[acp] + NADPH + H+ (R04970, EC 2.3.1.86, 1.3.1.-). Catalysed by fatty acid synthase subunit beta, fungi type: FAS1; mitochondrial enoyl-[acyl-carrier protein] reductase / trans-2-enoyl-CoA reductase: ETR1.

Fatty acid biosynthesis, initiation (module M00082, complete in this genome):
Step 1: Acetyl-CoA => Malonyl-CoA. ATP + Acetyl-CoA + HCO3- <=> ADP + Orthophosphate + Malonyl-CoA (R00742, EC 6.4.1.2). Catalysed by acetyl-CoA carboxylase / biotin carboxylase 1: ACC1 (18249131).
Step 2: Malonyl-CoA => Malonyl-[acyl-carrier protein]. Malonyl-CoA + Acyl-carrier protein <=> CoA + Malonyl-[acyl-carrier protein] (R01626, EC 2.3.1.39, 2.3.1.86). Catalysed by [acyl-carrier-protein] S-malonyltransferase: MCT1 (18249960); fatty acid synthase subunit beta, fungi type: FAS1.
Step 3: From the substrate of step 1: Acetyl-CoA => Acetyl-[acyl-carrier protein]. Acetyl-CoA + Acyl-carrier protein <=> CoA + Acetyl-[acyl-carrier protein] (R01624, EC 2.3.1.86). Catalysed by fatty acid synthase subunit beta, fungi type: FAS1.
Step 4: Acetyl-[acyl-carrier protein] + Malonyl-[acyl-carrier protein] => Acetoacetyl-[acp]. Reaction R04355 (FAS2), as in step 1 of module M00083.

beta-Oxidation (module M00087, partly present):
Step 1: Palmitoyl-CoA => trans-Hexadec-2-enoyl-CoA. Palmitoyl-CoA + FAD <=> trans-Hexadec-2-enoyl-CoA + FADH2 (R01279, EC 1.3.3.6, 1.3.8.7). Catalysed by acyl-CoA oxidase: POX1-3 (18250298), POX1_1 (18250427); acyl-CoA dehydrogenase: PSN45_003552 (18246569).
Step 2: trans-Hexadec-2-enoyl-CoA <=> (S)-3-Hydroxyhexadecanoyl-CoA. Reaction R04738. No gene is listed for this step.
Step 3: (S)-3-Hydroxyhexadecanoyl-CoA <=> 3-Oxopalmitoyl-CoA. Reaction R04737. No gene is listed for this step.
Step 4: 3-Oxopalmitoyl-CoA <=> Tetradecanoyl-CoA + Acetyl-CoA. Tetradecanoyl-CoA + Acetyl-CoA <=> CoA + 3-Oxopalmitoyl-CoA (R03991, EC 2.3.1.16). Catalysed by acetyl-CoA acyltransferase 1: POT1 (18247951).
Step 5: Tetradecanoyl-CoA => trans-Tetradec-2-enoyl-CoA. Tetradecanoyl-CoA + FAD <=> trans-Tetradec-2-enoyl-CoA + FADH2 (R03990, EC 1.3.3.6, 1.3.8.7). Catalysed by acyl-CoA oxidase: POX1-3, POX1_1; acyl-CoA dehydrogenase: PSN45_003552.
Step 6: trans-Tetradec-2-enoyl-CoA <=> (S)-3-Hydroxytetradecanoyl-CoA. Reaction R04740. No gene is listed for this step.
Step 7: (S)-3-Hydroxytetradecanoyl-CoA <=> 3-Oxotetradecanoyl-CoA. Reaction R04739. No gene is listed for this step.
Step 8: 3-Oxotetradecanoyl-CoA <=> Lauroyl-CoA + Acetyl-CoA. Lauroyl-CoA + Acetyl-CoA <=> CoA + 3-Oxotetradecanoyl-CoA (R03858, EC 2.3.1.16). Catalysed by acetyl-CoA acyltransferase 1: POT1.
Step 9: Lauroyl-CoA => 2-trans-Dodecenoyl-CoA. Lauroyl-CoA + FAD <=> 2-trans-Dodecenoyl-CoA + FADH2 (R03857, EC 1.3.3.6, 1.3.8.7). Catalysed by acyl-CoA oxidase: POX1-3, POX1_1; acyl-CoA dehydrogenase: PSN45_003552.
Step 10: 2-trans-Dodecenoyl-CoA <=> (S)-3-Hydroxydodecanoyl-CoA. Reaction R04170. No gene is listed for this step.
Step 11: (S)-3-Hydroxydodecanoyl-CoA <=> 3-Oxododecanoyl-CoA. Reaction R04741. No gene is listed for this step.
Step 12: 3-Oxododecanoyl-CoA <=> Decanoyl-CoA + Acetyl-CoA. Decanoyl-CoA + Acetyl-CoA <=> CoA + 3-Oxododecanoyl-CoA (R04742, EC 2.3.1.16). Catalysed by acetyl-CoA acyltransferase 1: POT1.
Step 13: Decanoyl-CoA => trans-Dec-2-enoyl-CoA. Decanoyl-CoA + FAD <=> trans-Dec-2-enoyl-CoA + FADH2 (R04754, EC 1.3.3.6, 1.3.8.7). Catalysed by acyl-CoA oxidase: POX1-3, POX1_1; acyl-CoA dehydrogenase: PSN45_003552.
Step 14: trans-Dec-2-enoyl-CoA <=> (S)-Hydroxydecanoyl-CoA. Reaction R04744. No gene is listed for this step.
Step 15: (S)-Hydroxydecanoyl-CoA <=> 3-Oxodecanoyl-CoA. Reaction R04743. No gene is listed for this step.
Step 16: 3-Oxodecanoyl-CoA <=> Octanoyl-CoA + Acetyl-CoA. Octanoyl-CoA + Acetyl-CoA <=> CoA + 3-Oxodecanoyl-CoA (R03778, EC 2.3.1.16). Catalysed by acetyl-CoA acyltransferase 1: POT1.
Step 17: Octanoyl-CoA => trans-Oct-2-enoyl-CoA. Octanoyl-CoA + FAD <=> trans-Oct-2-enoyl-CoA + FADH2 (R03777, EC 1.3.3.6, 1.3.8.7). Catalysed by acyl-CoA oxidase: POX1-3, POX1_1; acyl-CoA dehydrogenase: PSN45_003552.
Step 18: trans-Oct-2-enoyl-CoA <=> (S)-3-Hydroxyoctanoyl-CoA. Reaction R04746. No gene is listed for this step.
Step 19: (S)-3-Hydroxyoctanoyl-CoA <=> 3-Oxooctanoyl-CoA. Reaction R04745. No gene is listed for this step.
Step 20: 3-Oxooctanoyl-CoA <=> Hexanoyl-CoA + Acetyl-CoA. Hexanoyl-CoA + Acetyl-CoA <=> CoA + 3-Oxooctanoyl-CoA (R04747, EC 2.3.1.16). Catalysed by acetyl-CoA acyltransferase 1: POT1.
Step 21: Hexanoyl-CoA => trans-Hex-2-enoyl-CoA. Hexanoyl-CoA + FAD <=> trans-Hex-2-enoyl-CoA + FADH2 (R04751, EC 1.3.3.6, 1.3.8.7). Catalysed by acyl-CoA oxidase: POX1-3, POX1_1; acyl-CoA dehydrogenase: PSN45_003552.
Step 22: trans-Hex-2-enoyl-CoA <=> (S)-Hydroxyhexanoyl-CoA. Reaction R04749. No gene is listed for this step.
Step 23: (S)-Hydroxyhexanoyl-CoA <=> 3-Oxohexanoyl-CoA. Reaction R04748. No gene is listed for this step.
Step 24: 3-Oxohexanoyl-CoA <=> Butanoyl-CoA + Acetyl-CoA. Acetyl-CoA + Butanoyl-CoA <=> CoA + 3-Oxohexanoyl-CoA (R01177, EC 2.3.1.16, 2.3.1.9). Catalysed by acetyl-CoA C-acetyltransferase: ERG10 (18246781); acetyl-CoA acyltransferase 1: POT1.
Step 25: Butanoyl-CoA <=> Crotonoyl-CoA. Butanoyl-CoA + FAD <=> FADH2 + Crotonoyl-CoA (R01175, EC 1.3.3.6, 1.3.8.7). Catalysed by acyl-CoA oxidase: POX1-3, POX1_1; acyl-CoA dehydrogenase: PSN45_003552.
Step 26: Crotonoyl-CoA <=> (S)-3-Hydroxybutanoyl-CoA. Reaction R03026. No gene is listed for this step.
Step 27: (S)-3-Hydroxybutanoyl-CoA <=> Acetoacetyl-CoA. Reaction R01975. No gene is listed for this step.
Step 28: Acetoacetyl-CoA <=> Acetyl-CoA. 2 Acetyl-CoA <=> CoA + Acetoacetyl-CoA (R00238, EC 2.3.1.16, 2.3.1.9). Catalysed by acetyl-CoA C-acetyltransferase: ERG10; acetyl-CoA acyltransferase 1: POT1.

beta-Oxidation, peroxisome, VLCFA (module M00861, partly present):
Step 1: (6Z,9Z,12Z,15Z,18Z,21Z)-Tetracosahexaenoyl-CoA => (2E,6Z,9Z,12Z,15Z,18Z,21Z)-Tetracosaheptaenoyl-CoA. (6Z,9Z,12Z,15Z,18Z,21Z)-Tetracosahexaenoyl-CoA + Oxygen <=> (2E,6Z,9Z,12Z,15Z,18Z,21Z)-Tetracosaheptaenoyl-CoA + Hydrogen peroxide (R07934, EC 1.3.3.6). Catalysed by acyl-CoA oxidase: POX1-3, POX1_1.
Step 2: (2E,6Z,9Z,12Z,15Z,18Z,21Z)-Tetracosaheptaenoyl-CoA => (3R,6Z,9Z,12Z,15Z,18Z,21Z)-3-Hydroxytetracosahexaenoyl-CoA. Reaction R07935. No gene is listed for this step.
Step 3: (3R,6Z,9Z,12Z,15Z,18Z,21Z)-3-Hydroxytetracosahexaenoyl-CoA => (6Z,9Z,12Z,15Z,18Z,21Z)-3-Oxotetracosahexaenoyl-CoA. Reaction R07936. No gene is listed for this step.
Step 4: (6Z,9Z,12Z,15Z,18Z,21Z)-3-Oxotetracosahexaenoyl-CoA => (4Z,7Z,10Z,13Z,16Z,19Z)-Docosahexaenoyl-CoA. (4Z,7Z,10Z,13Z,16Z,19Z)-Docosahexaenoyl-CoA + Acetyl-CoA <=> CoA + (6Z,9Z,12Z,15Z,18Z,21Z)-3-Oxotetracosahexaenoyl-CoA (R07937, EC 2.3.1.16). Catalysed by acetyl-CoA acyltransferase 1: POT1.
Step 5: New starting compound: (6Z,9Z,12Z,15Z,18Z)-Tetracosapentaenoyl-CoA => (2E,6Z,9Z,12Z,15Z,18Z)-Tetracosahexaenoyl-CoA. (6Z,9Z,12Z,15Z,18Z)-Tetracosapentaenoyl-CoA + Oxygen <=> (2E,6Z,9Z,12Z,15Z,18Z)-Tetracosahexaenoyl-CoA + Hydrogen peroxide (R07950, EC 1.3.3.6). Catalysed by acyl-CoA oxidase: POX1-3, POX1_1.
Step 6: (2E,6Z,9Z,12Z,15Z,18Z)-Tetracosahexaenoyl-CoA => (3R,6Z,9Z,12Z,15Z,18Z)-3-Hydroxytetracosapentaenoyl-CoA. Reaction R07951. No gene is listed for this step.
Step 7: (3R,6Z,9Z,12Z,15Z,18Z)-3-Hydroxytetracosapentaenoyl-CoA => (6Z,9Z,12Z,15Z,18Z)-3-Oxotetracosapentaenoyl-CoA. Reaction R07952. No gene is listed for this step.
Step 8: (6Z,9Z,12Z,15Z,18Z)-3-Oxotetracosapentaenoyl-CoA => (4Z,7Z,10Z,13Z,16Z)-Docosapentaenoyl-CoA. (4Z,7Z,10Z,13Z,16Z)-Docosapentaenoyl-CoA + Acetyl-CoA <=> CoA + (6Z,9Z,12Z,15Z,18Z)-3-Oxotetracosapentaenoyl-CoA (R07953, EC 2.3.1.16). Catalysed by acetyl-CoA acyltransferase 1: POT1.

Further reactions:
* trans-Hex-2-enoyl-CoA => Hexanoyl-CoA. trans-Hex-2-enoyl-CoA + NADPH + H+ <=> Hexanoyl-CoA + NADP+ (R06985, EC 1.3.1.38). Catalysed by mitochondrial enoyl-[acyl-carrier protein] reductase / trans-2-enoyl-CoA reductase: ETR1.
* trans-Oct-2-enoyl-CoA => Octanoyl-CoA. Octanoyl-CoA + NADP+ <=> trans-Oct-2-enoyl-CoA + NADPH + H+ (R03776, EC 1.3.1.38). Catalysed by mitochondrial enoyl-[acyl-carrier protein] reductase / trans-2-enoyl-CoA reductase: ETR1.
* trans-Dec-2-enoyl-CoA => Decanoyl-CoA. Decanoyl-CoA + NADP+ <=> trans-Dec-2-enoyl-CoA + NADPH + H+ (R04753, EC 1.3.1.38). Catalysed by mitochondrial enoyl-[acyl-carrier protein] reductase / trans-2-enoyl-CoA reductase: ETR1.
* 2-trans-Dodecenoyl-CoA => Lauroyl-CoA. Lauroyl-CoA + NADP+ <=> 2-trans-Dodecenoyl-CoA + NADPH + H+ (R03856, EC 1.3.1.38). Catalysed by mitochondrial enoyl-[acyl-carrier protein] reductase / trans-2-enoyl-CoA reductase: ETR1.
* trans-Tetradec-2-enoyl-CoA => Tetradecanoyl-CoA. Tetradecanoyl-CoA + NADP+ <=> trans-Tetradec-2-enoyl-CoA + NADPH + H+ (R03989, EC 1.3.1.38). Catalysed by mitochondrial enoyl-[acyl-carrier protein] reductase / trans-2-enoyl-CoA reductase: ETR1.
* trans-Hexadec-2-enoyl-CoA => Palmitoyl-CoA. Palmitoyl-CoA + NADP+ <=> trans-Hexadec-2-enoyl-CoA + NADPH + H+ (R01278, EC 1.3.1.38). Catalysed by mitochondrial enoyl-[acyl-carrier protein] reductase / trans-2-enoyl-CoA reductase: ETR1.
* Hexadecanoic acid => Palmitoyl-CoA. ATP + Hexadecanoic acid + CoA <=> AMP + Palmitoyl-CoA + Diphosphate (R01280, EC 6.2.1.3). Catalysed by long-chain-fatty-acid---CoA ligase: FAA4 (18245427), FAA2-3 (18245531), FAA21 (18250234).
* Hexadecanoyl-[acp] => 3-Oxostearoyl-[acp]. Hexadecanoyl-[acp] + Malonyl-[acyl-carrier protein] <=> 3-Oxostearoyl-[acp] + Acyl-carrier protein + CO2 (R07762, EC 2.3.1.199). Catalysed by fatty acid elongase 2: PSN45_000014 (18246124); fatty acid elongase 3: ELO3 (18247365).
* Hexadecanoyl-[acp] => Palmitoyl-CoA. Hexadecanoyl-[acp] + CoA <=> Palmitoyl-CoA + Acyl-carrier protein (R10700, EC 2.3.1.86). Catalysed by fatty acid synthase subunit beta, fungi type: FAS1.
* Palmitoyl-CoA => 3-Oxostearoyl-CoA. Malonyl-CoA + Palmitoyl-CoA <=> 3-Oxostearoyl-CoA + CoA + CO2 (R07758, EC 2.3.1.199). Catalysed by fatty acid elongase 2: PSN45_000014; fatty acid elongase 3: ELO3.
* 3-Oxostearoyl-CoA => 3-Hydroxyoctadecanoyl-CoA. 3-Oxostearoyl-CoA + NADPH + H+ <=> 3-Hydroxyoctadecanoyl-CoA + NADP+ (R07759, EC 1.1.1.330). Catalysed by 17beta-estradiol 17-dehydrogenase / very-long-chain 3-oxoacyl-CoA reductase: PSN45_002806 (18246456).
* 3-Hydroxyoctadecanoyl-CoA => (2E)-Octadecenoyl-CoA. 3-Hydroxyoctadecanoyl-CoA <=> (2E)-Octadecenoyl-CoA + H2O (R07760, EC 4.2.1.134). Catalysed by very-long-chain (3R)-3-hydroxyacyl-CoA dehydratase: PSN45_004843 (18246886), PSN45_004841 (18248751).
* (2E)-Octadecenoyl-CoA => Stearoyl-CoA. (2E)-Octadecenoyl-CoA + NADPH + H+ <=> Stearoyl-CoA + NADP+ (R07761, EC 1.3.1.93). Catalysed by very-long-chain enoyl-CoA reductase: TSC13 (18246032).
* Links Stearoyl-CoA and Oleoyl-CoA. Stearoyl-CoA + 2 Ferrocytochrome b5 + Oxygen + 2 H+ <=> Oleoyl-CoA + 2 Ferricytochrome b5 + 2 H2O (R02222, EC 1.14.19.1). Catalysed by stearoyl-CoA desaturase (Delta-9 desaturase): OLE1 (18246400), OLE2 (18247059).
* Links Oleoyl-CoA and Linoleoyl-CoA. Oleoyl-CoA + 2 Ferrocytochrome b5 + Oxygen + 2 H+ <=> Linoleoyl-CoA + 2 Ferricytochrome b5 + 2 H2O (R11043, EC 1.14.19.6). Catalysed by omega-6 fatty acid desaturase / acyl-lipid omega-6 desaturase (Delta-12 desaturase): FAD2 (18247366).
* Linoleoyl-CoA => (9Z,12Z,15Z)-Octadecatrienoyl-CoA. Linoleoyl-CoA + 2 Ferrocytochrome b5 + Oxygen + 2 H+ <=> (9Z,12Z,15Z)-Octadecatrienoyl-CoA + 2 Ferricytochrome b5 + 2 H2O (R12205, EC 1.14.19.-). Catalysed by omega-3 fatty acid desaturase (Delta-15 desaturase): FAD3 (18248357).

Modules complete in this genome:
* beta-Oxidation, acyl-CoA synthesis (M00086)
* Fatty acid elongation in endoplasmic reticulum (M00415)
* Fatty acid biosynthesis, initiation (M00082)
* Fatty acid biosynthesis, elongation (M00083)
